# Biosynthesis of amino acids - Pelecanus crispus (Dalmatian pelican)
KEGG pathway pcri01230
Organism: Pelecanus crispus (Dalmatian pelican) (Eukaryotes > Animals > Birds > other Neoaves)
The steps and any description are KEGG's general ones. This genome's genes are matched to them by orthology.
Class: Pathway map

This map presents a modular architecture of the biosynthesis pathways of twenty amino acids, which may be viewed as consisting of the core part and its extensions. The core part is the KEGG module for conversion of three-carbon compounds from glyceraldehyde-3P to pyruvate, together with the pathways around serine and glycine. This KEGG module is the most conserved one in the KEGG MODULE database and is found in almost all the completely sequenced genomes. The extensions are the pathways containing the reaction modules RM001, RM033, RM032, and RM002 for biosynthesis of branched-chain amino acids (left) and basic amino acids (bottom), and the pathways for biosynthesis of histidine and aromatic amino acids (top right). It is interesting to note that the so-called essential amino acids that cannot be synthesized in human and other organisms generally appear in these extensions. Furthermore, the bottom extension of basic amino acids appears to be most divergent containing multiple pathways for lysine biosynthesis and multiple gene sets for arginine biosynthesis.

Glycolysis, core module involving three-carbon compounds (module M00002, complete in this genome)
1. Glycerone phosphate <=> D-Glyceraldehyde 3-phosphate. D-Glyceraldehyde 3-phosphate <=> Glycerone phosphate (R01015, EC 5.3.1.1). Catalysed by triosephosphate isomerase (TIM): TPI1 (104031610).
2. D-Glyceraldehyde 3-phosphate <=> 3-Phospho-D-glyceroyl phosphate. D-Glyceraldehyde 3-phosphate + Orthophosphate + NAD+ <=> 3-Phospho-D-glyceroyl phosphate + NADH + H+ (R01061, EC 1.2.1.12). Catalysed by glyceraldehyde 3-phosphate dehydrogenase (phosphorylating): GAPDH (104038096).
3. 3-Phospho-D-glyceroyl phosphate <=> 3-Phospho-D-glycerate. ATP + 3-Phospho-D-glycerate <=> ADP + 3-Phospho-D-glyceroyl phosphate (R01512, EC 2.7.2.3). Catalysed by phosphoglycerate kinase: PGK1 (104038057).
4. 3-Phospho-D-glycerate <=> 2-Phospho-D-glycerate. 2-Phospho-D-glycerate <=> 3-Phospho-D-glycerate (R01518, EC 5.4.2.11). Catalysed by 2,3-bisphosphoglycerate-dependent phosphoglycerate mutase: PGAM1 (104039053).
5. 2-Phospho-D-glycerate <=> Phosphoenolpyruvate. 2-Phospho-D-glycerate <=> Phosphoenolpyruvate + H2O (R00658, EC 4.2.1.11). Catalysed by enolase 1/2/3: ENO1 (104025304), ENO2 (104027837); enolase 4: ENO4 (104034834).
6. Phosphoenolpyruvate => Pyruvate. ATP + Pyruvate <=> ADP + Phosphoenolpyruvate (R00200, EC 2.7.1.40). Catalysed by pyruvate kinase: PKM (104038792).

Pentose phosphate pathway, non-oxidative phase, fructose-6P => ribose-5P (module M00007, complete in this genome)
1. D-Fructose 6-phosphate + D-Glyceraldehyde 3-phosphate <=> D-Erythrose 4-phosphate + D-Xylulose 5-phosphate (R01067, EC 2.2.1.1). Catalysed by transketolase: TKT (104034904).
2. D-Erythrose 4-phosphate + D-Fructose 6-phosphate <=> Sedoheptulose 7-phosphate + D-Glyceraldehyde 3-phosphate. Sedoheptulose 7-phosphate + D-Glyceraldehyde 3-phosphate <=> D-Erythrose 4-phosphate + D-Fructose 6-phosphate (R08575, EC 2.2.1.2). Catalysed by transaldolase: TALDO1 (104032844).
3. Sedoheptulose 7-phosphate + D-Glyceraldehyde 3-phosphate <=> D-Ribose 5-phosphate + D-Xylulose 5-phosphate (R01641, EC 2.2.1.1). Catalysed by transketolase: TKT.
4. D-Xylulose 5-phosphate <=> D-Ribulose 5-phosphate. D-Ribulose 5-phosphate <=> D-Xylulose 5-phosphate (R01529, EC 5.1.3.1). Catalysed by ribulose-phosphate 3-epimerase: RPE (104034010).
5. D-Ribulose 5-phosphate <=> D-Ribose 5-phosphate. D-Ribose 5-phosphate <=> D-Ribulose 5-phosphate (R01056, EC 5.3.1.6). Catalysed by ribose 5-phosphate isomerase A: RPIA (104028233).

Proline biosynthesis, glutamate => proline (module M00015, complete in this genome)
1. L-Glutamate => L-Glutamyl 5-phosphate. ATP + L-Glutamate <=> ADP + L-Glutamyl 5-phosphate (R00239, EC 2.7.2.11). Catalysed by delta-1-pyrroline-5-carboxylate synthetase: ALDH18A1 (104025074).
2. L-Glutamyl 5-phosphate => L-Glutamate 5-semialdehyde. L-Glutamate 5-semialdehyde + Orthophosphate + NADP+ <=> L-Glutamyl 5-phosphate + NADPH + H+ (R03313, EC 1.2.1.41). Catalysed by delta-1-pyrroline-5-carboxylate synthetase: ALDH18A1.
3. L-Glutamate 5-semialdehyde => (S)-1-Pyrroline-5-carboxylate. L-Glutamate 5-semialdehyde <=> (S)-1-Pyrroline-5-carboxylate + H2O (R03314). Non-enzymatic.
4. (S)-1-Pyrroline-5-carboxylate => L-Proline. L-Proline + NADP+ <=> (S)-1-Pyrroline-5-carboxylate + NADPH + H+ (R01251, EC 1.5.1.2). Catalysed by pyrroline-5-carboxylate reductase: PYCR1 (104025582), PYCR3 (104037192).

Cysteine biosynthesis, homocysteine + serine => cysteine (module M00338, complete in this genome)
1. L-Serine + L-Homocysteine => L-Cystathionine. L-Serine + L-Homocysteine <=> L-Cystathionine + H2O (R01290, EC 4.2.1.22). Catalysed by cystathionine beta-synthase: 104029783, 104037011.
2. L-Cystathionine => L-Cysteine. L-Cystathionine + H2O <=> L-Cysteine + Ammonia + 2-Oxobutanoate (R01001, EC 4.4.1.1). Catalysed by cystathionine gamma-lyase: CTH (104036263).

Urea cycle (module M00029, partly present)
1. Ammonia => Carbamoyl phosphate. 2 ATP + Ammonia + CO2 + H2O <=> 2 ADP + Orthophosphate + Carbamoyl phosphate (R00149, EC 6.3.4.16). Catalysed by carbamoyl-phosphate synthase (ammonia): CPS1 (104030248).
2. Carbamoyl phosphate + L-Ornithine => L-Citrulline. Carbamoyl phosphate + L-Ornithine <=> Orthophosphate + L-Citrulline (R01398, EC 2.1.3.3). Catalysed by ornithine carbamoyltransferase: OTC (104024796).
3. L-Citrulline + L-Aspartate => N-(L-Arginino)succinate. Reaction R01954. No gene is listed for this step.
4. N-(L-Arginino)succinate => L-Arginine + Fumarate. N-(L-Arginino)succinate <=> Fumarate + L-Arginine (R01086, EC 4.3.2.1). Catalysed by argininosuccinate lyase: ASL (104024441).
5. L-Arginine => L-Ornithine + Urea. L-Arginine + H2O <=> L-Ornithine + Urea (R00551, EC 3.5.3.1). Catalysed by arginase: ARG2 (104033649).

Citrate cycle, first carbon oxidation, oxaloacetate => 2-oxoglutarate (module M00010, partly present)
1. Oxaloacetate + Acetyl-CoA => Citrate. Reaction R00351. No gene is listed for this step.
2. Citrate => Isocitrate. Citrate <=> cis-Aconitate + H2O (R01325, EC 4.2.1.3). Catalysed by aconitate hydratase: ACO1 (104034426), ACO2 (104035756). Then: Isocitrate <=> cis-Aconitate + H2O (R01900, EC 4.2.1.3). Catalysed by aconitate hydratase: ACO1, ACO2. Alternatively: Citrate <=> Isocitrate (R01324, EC 4.2.1.3). Catalysed by aconitate hydratase: ACO1, ACO2.
3. Isocitrate => 2-Oxoglutarate. Isocitrate + NADP+ <=> Oxalosuccinate + NADPH + H+ (R01899, EC 1.1.1.42). Catalysed by isocitrate dehydrogenase: IDH1 (104033596). Then: Oxalosuccinate <=> 2-Oxoglutarate + CO2 (R00268, EC 1.1.1.42). Catalysed by isocitrate dehydrogenase: IDH1. Alternatively: Isocitrate + NADP+ <=> 2-Oxoglutarate + CO2 + NADPH + H+ (R00267, EC 1.1.1.42). Catalysed by isocitrate dehydrogenase: IDH1. Alternatively: Isocitrate + NAD+ <=> 2-Oxoglutarate + CO2 + NADH + H+ (R00709, EC 1.1.1.41). Catalysed by isocitrate dehydrogenase (NAD+): IDH3B (104031634), IDH3A (104036141).

Serine biosynthesis, glycerate-3P => serine (module M00020, partly present)
1. 3-Phospho-D-glycerate <=> 3-Phosphonooxypyruvate. Reaction R01513. No gene is listed for this step.
2. 3-Phosphonooxypyruvate <=> O-Phospho-L-serine. O-Phospho-L-serine + 2-Oxoglutarate <=> 3-Phosphonooxypyruvate + L-Glutamate (R04173, EC 2.6.1.52). Catalysed by phosphoserine aminotransferase: PSAT1 (104025122).
3. O-Phospho-L-serine => L-Serine. O-Phospho-L-serine + H2O <=> L-Serine + Orthophosphate (R00582, EC 3.1.3.3). Catalysed by phosphoserine phosphatase: PSPH (104026269).

Further reactions
* 3-Methyl-2-oxobutanoic acid <=> L-Valine. L-Valine + 2-Oxoglutarate <=> 3-Methyl-2-oxobutanoic acid + L-Glutamate (R01214, EC 2.6.1.42). Catalysed by branched-chain amino acid aminotransferase: BCAT1 (104025536).
* (S)-3-Methyl-2-oxopentanoic acid <=> L-Isoleucine. L-Isoleucine + 2-Oxoglutarate <=> (S)-3-Methyl-2-oxopentanoic acid + L-Glutamate (R02199, EC 2.6.1.42). Catalysed by branched-chain amino acid aminotransferase: BCAT1.
* L-Homocysteine => L-Methionine. 5-Methyltetrahydrofolate + L-Homocysteine <=> Tetrahydrofolate + L-Methionine (R00946, EC 2.1.1.13). Catalysed by 5-methyltetrahydrofolate--homocysteine methyltransferase: MTR (104030456).
* L-Threonine => 2-Oxobutanoate. L-Threonine <=> 2-Oxobutanoate + Ammonia (R00996, EC 4.3.1.19). Catalysed by threonine dehydratase: 104031036.
* L-Methionine => S-Adenosyl-L-methionine. Orthophosphate + Diphosphate + S-Adenosyl-L-methionine <=> ATP + L-Methionine + H2O (R00177, EC 2.5.1.6). Catalysed by S-adenosylmethionine synthetase: 104024197, MAT2B (104025355), MAT1A (104034135).
* N-Acetylornithine => L-Ornithine. N-Acetylornithine + H2O <=> Acetate + L-Ornithine (R00669, EC 3.5.1.14). Catalysed by aminoacylase: ACY1 (104024502).
* D-Fructose 6-phosphate <=> D-Fructose 1,6-bisphosphate. ATP + D-Fructose 6-phosphate <=> ADP + D-Fructose 1,6-bisphosphate (R00756, EC 2.7.1.11). Catalysed by 6-phosphofructokinase 1: PFKP (104024334), PFKL (104029839).
* D-Fructose 1,6-bisphosphate <=> D-Glyceraldehyde 3-phosphate. D-Fructose 1,6-bisphosphate <=> Glycerone phosphate + D-Glyceraldehyde 3-phosphate (R01068, EC 4.1.2.13). Catalysed by fructose-bisphosphate aldolase, class I: ALDOA (104025447), ALDOC (104025493), ALDOB (104025754).
* Phenylpyruvate => L-Phenylalanine. L-Phenylalanine + 2-Oxoglutarate <=> Phenylpyruvate + L-Glutamate (R00694, EC 2.6.1.1). Catalysed by aspartate aminotransferase, cytoplasmic: GOT1 (104027101); aspartate aminotransferase, mitochondrial: GOT2 (104034390).
* 3-(4-Hydroxyphenyl)pyruvate => L-Tyrosine. L-Tyrosine + 2-Oxoglutarate <=> 3-(4-Hydroxyphenyl)pyruvate + L-Glutamate (R00734, EC 2.6.1.1). Catalysed by aspartate aminotransferase, cytoplasmic: GOT1; aspartate aminotransferase, mitochondrial: GOT2.
* D-Ribose 5-phosphate => 5-Phospho-alpha-D-ribose 1-diphosphate. ATP + D-Ribose 5-phosphate <=> AMP + 5-Phospho-alpha-D-ribose 1-diphosphate (R01049, EC 2.7.6.1). Catalysed by ribose-phosphate pyrophosphokinase: PRPS2 (104028633).
* L-Aspartate <=> Oxaloacetate. L-Aspartate + 2-Oxoglutarate <=> Oxaloacetate + L-Glutamate (R00355, EC 2.6.1.1). Catalysed by aspartate aminotransferase, cytoplasmic: GOT1; aspartate aminotransferase, mitochondrial: GOT2.
* L-Aspartate => L-Asparagine. ATP + L-Aspartate + L-Glutamine + H2O <=> AMP + Diphosphate + L-Asparagine + L-Glutamate (R00578, EC 6.3.5.4). Catalysed by asparagine synthase (glutamine-hydrolysing): ASNS (104036317).
* L-Glutamate => L-Glutamine. ATP + L-Glutamate + Ammonia <=> ADP + Orthophosphate + L-Glutamine (R00253, EC 6.3.1.2). Catalysed by glutamine synthetase: 104032129, GLUL (104035046).
* Glycine <=> L-Serine. 5,10-Methylenetetrahydrofolate + Glycine + H2O <=> Tetrahydrofolate + L-Serine (R00945, EC 2.1.2.1). Catalysed by glycine hydroxymethyltransferase: SHMT1 (104029730).
* L-Serine => Pyruvate. L-Serine <=> Pyruvate + Ammonia (R00220, EC 4.3.1.19). Catalysed by threonine dehydratase: 104031036.
* 2-Oxoglutarate <=> L-Glutamate. L-Alanine + 2-Oxoglutarate <=> Pyruvate + L-Glutamate (R00258, EC 2.6.1.2). Catalysed by alanine transaminase: GPT2 (104025063).
* (S)-1-Pyrroline-5-carboxylate => L-Proline. L-Proline + NAD+ <=> (S)-1-Pyrroline-5-carboxylate + NADH + H+ (R01248, EC 1.5.1.2). Catalysed by pyrroline-5-carboxylate reductase: PYCR1, PYCR3.
* L-Phenylalanine => L-Tyrosine. Tetrahydrobiopterin + L-Phenylalanine + Oxygen <=> Dihydrobiopterin + L-Tyrosine + H2O (R01795, EC 1.14.16.1). Catalysed by phenylalanine-4-hydroxylase: PAH (104037584).
* L-Leucine <=> 4-Methyl-2-oxopentanoate. L-Leucine + 2-Oxoglutarate <=> 4-Methyl-2-oxopentanoate + L-Glutamate (R01090, EC 2.6.1.42). Catalysed by branched-chain amino acid aminotransferase: BCAT1.

Modules complete in this genome
* Cysteine biosynthesis, homocysteine + serine => cysteine (M00338)
* Glycolysis, core module involving three-carbon compounds (M00002)
* PRPP biosynthesis, ribose-5P => PRPP (M00005)
* Pentose phosphate pathway, non-oxidative phase, fructose-6P => ribose-5P (M00007)
* Proline biosynthesis, glutamate => proline (M00015)
